L_lactis_fbc_delGLNS_delGLUSx_delGLUSy (behzadk/ParaGEM): Nucleotides and nucleic acids
Organism: an organism or community that the file does not name
8 reactions and 6 genes.
The model file names no subsystems; reactions are grouped by the subsystem or pathway that their identifiers have in BiGG, VMH, KEGG or MetaCyc, so a group may be only a fragment of its pathway.

1. Deoxycytidine kinase, EC 2.7.1.145, 2.7.1.213, 2.7.1.74
   ATP + Deoxycytidine -> ADP + DCMP + H+  (cytosol)
   Genes: AAK04593_1

2. NAD kinase  GTP, EC 2.7.1.23
   GTP + NAD+ -> GDP + H+ + NADP+  (cytosol)
   Genes: AAK04461_1

3. NAD kinase  dATP, EC 2.7.1.23
   DATP + NAD+ -> DADP + H+ + NADP+  (cytosol)
   Genes: AAK04461_1

4. NAD kinase  dGTP, EC 2.7.1.23
   DGTP + NAD+ -> DGDP + H+ + NADP+  (cytosol)
   Genes: AAK04461_1

5. NAD kinase  dCTP, EC 2.7.1.23
   DCTP + NAD+ -> DCDP + H+ + NADP+  (cytosol)
   Genes: AAK04461_1

6. NAD kinase  dTTP, EC 2.7.1.23
   DTTP + NAD+ -> DTDP + H+ + NADP+  (cytosol)
   Genes: AAK04461_1

7. Phosphoribosylformylglycinamidine synthase, EC 6.3.5.3
   ATP + N2-Formyl-N1-(5-phospho-D-ribosyl)glycinamide + L-Glutamine + H2O -> ADP + 2-(Formamido)-N1-(5-phospho-D-ribosyl)acetamidine + L-Glutamate + 2 H+ + Phosphate  (cytosol)
   Genes: AAK05628_1 and AAK05629_1 and AAK05630_1

8. Phosphoribosylaminoimidazole synthetase, EC 6.3.3.1
   ATP + 2-(Formamido)-N1-(5-phospho-D-ribosyl)acetamidine -> ADP + 5-amino-1-(5-phospho-D-ribosyl)imidazole + H+ + Phosphate  (cytosol)
   Genes: AAK05622_1